Cardiolipin Biosynthesis CL(10:0/15:1(11Z)/22:1(11Z)/25:1(9Z)) (PW005020)

Organism: Saccharomyces cerevisiae S288C
Source: YMDB

Reactions of these enzymes among the pathway's metabolites:
1. CDP-DG(16:0/16:0) + Glycerol 3-phosphate => PGP(16:0/16:0) + hydron + Cytidine monophosphate; enzyme: CDP-diacylglycerol--glycerol-3-phosphate 3-phosphatidyltransferase (PGS1)
2. PGP(16:0/16:0) + water => phosphate + PG(16:0/16:0); enzyme: Phosphatidylglycerophosphatase GEP4, mitochondrial (GEP4)
3. PG(16:0/16:0) + CDP-DG(16:0/16:0) => Cytidine monophosphate + Hydrogen Ion + CL(10:0/15:1(11Z)/22:1(11Z)/25:1(9Z)); enzyme: Cardiolipin synthase (CRD1)
4. CL(10:0/15:1(11Z)/22:1(11Z)/25:1(9Z)) => 1-MLCL(0:0/16:0/16:0/16:0); enzyme: Cld1p (N1P9W4)
5. PA(10:0/15:1(11Z)) + Hydrogen Ion + Cytidine triphosphate => Pyrophosphate + CDP-DG(10:0/15:1(11Z)); enzyme: Phosphatidate cytidylyltransferase (CDS1), Phosphatidate cytidylyltransferase, mitochondrial (TAM41)
6. CDP-DG(10:0/15:1(11Z)) + Glycerol 3-phosphate => PGP(16:0/16:0) + Hydrogen Ion + Cytidine monophosphate; enzyme: CDP-diacylglycerol--glycerol-3-phosphate 3-phosphatidyltransferase (PGS1)
7. 2-MLCL(16:0/16:0/16:0/0:0) => CL(10:0/15:1(11Z)/22:1(11Z)/25:1(9Z)); enzyme: Taz1p (N1NWI7)

Proteins:
Probable 1-acyl-sn-glycerol-3-phosphate acyltransferase (SLC1, YDL052C, P33333); Glycerol-3-phosphate O-acyltransferase 1 (GPT1, YBL011W, P32784); Glycerol-3-phosphate O-acyltransferase 2 (GPT2, YKR067W, P36148); Lysophospholipid acyltransferase (ALE1, YOR175C, Q08548); CDP-diacylglycerol--glycerol-3-phosphate 3-phosphatidyltransferase (PGS1, YCL004W, P25578); Phosphatidate cytidylyltransferase (CDS1, YBR029C, P38221); Cardiolipin synthase (CRD1, YDL142C, Q07560); Lipase 5 (TGL5, YOR081C, Q12043); Lipase 4 (TGL4, YKR089C, P36165); Phosphatidylglycerophosphatase GEP4, mitochondrial (GEP4, YHR100C, P38812); Taz1p (N1NWI7); Cld1p (N1P9W4); Mitochondrial distribution and morphology protein 35 (MDM35, YKL053C-A, O60200); Mitochondrial distribution and morphology protein 10 (MDM10, YAL010C, P18409); Maintenance of mitochondrial morphology protein 1 (MMM1, YLL006W, P41800); Mitochondrial distribution and morphology protein 34 (MDM34, YGL219C, P53083); Phosphatidate cytidylyltransferase, mitochondrial (TAM41, YGR046W, P53230); Protein UPS1, mitochondrial (UPS1, YLR193C, Q05776); Lysophosphatidic acid:oleoyl-CoA acyltransferase 1 (LOA1, YPR139C, Q06508); Mitochondrial distribution and morphology protein 12 (MDM12, YOL009C, Q92328)

Metabolites:
Coenzyme A; Glycerol 3-phosphate; Pyrophosphate; LPA(16:0/0:0); Cytidine triphosphate; Palmityl-CoA; Dihydroxyacetone phosphate; Cytidine monophosphate; NADPH; NADP; hexadec-2-enoyl-CoA; palmitoyl-CoA; hydron; water; phosphate; PA(16:0/16:1(9Z)); CL(10:0/15:1(11Z)/22:1(11Z)/25:1(9Z)); 1-MLCL(0:0/16:0/16:0/16:0); 2-MLCL(16:0/16:0/16:0/0:0); CDP-DG(10:0/15:1(11Z)); CDP-DG(16:0/16:0); PA(10:0/15:1(11Z)); PGP(16:0/16:0); PG(16:0/16:0); Glycerone phosphate